Carotenoid biosynthesis in an organism or community that the file does not name
Subsystem of ModelinRefCondition_phllqne_c (bgoli/cbmpy-dev), a genome-scale metabolic model of an organism or community that the file does not name. It holds 13 reactions.
The model file names no subsystems; reactions are grouped by the subsystem or pathway that their identifiers have in BiGG, VMH, KEGG or MetaCyc, so a group may be only a fragment of its pathway.

1. Geranylgeranyl-diphosphate_geranylgeranyl-diphosphate geranylgeranyltransferase, EC 2.5.1.32, 2.5.1.99
   2 Geranylgeranyl diphosphate -> Diphosphate + Prephytoene diphosphate  (cytosol)

2. prephytoene diphosphate_geranylgeranyl-diphosphategeranylgeranyltransferase
   Prephytoene diphosphate -> Diphosphate + Phytoene  (cytosol)

3. Phytoene dehydrogenase
   NAD+ + Phytoene -> H+ + NADH + Phytofluene  (cytosol)

4. Phytofluene dehydrogenase(2)
   NADP+ + Phytofluene -> H+ + NADPH + zeta-Carotene  (cytosol)

5. zeta-carotene desaturase
   H+ + O2 + NADPH + zeta-Carotene -> 2 H2O + NADP+ + Neurosporene  (cytosol)

6. zeta-carotene desaturase(2)
   H+ + O2 + NADPH + Neurosporene -> 2 H2O + NADP+ + Lycopene  (cytosol)

7. Lycopene cyclase, EC 5.5.1.19
   Lycopene -> gamma-Carotene  (cytosol)

8. gamma carotene bcyclase, EC 5.5.1.19
   gamma-Carotene -> beta-Carotene  (cytosol)

9. beta-carotene ketolase, EC 1.13.99, 1.14.99
   O2 + beta-Carotene -> H2O + Echinenone  (cytosol)

10. beta-carotene hydroxylase
   H+ + O2 + NADPH + beta-Carotene -> H2O + NADP+ + beta-Cryptoxanthin  (cytosol)

11. beta-carotene hydroxylase
   H+ + O2 + NADPH + beta-Cryptoxanthin -> H2O + NADP+ + Zeaxanthin  (cytosol)

12. Phytofluene dehydrogenase
   NAD+ + Phytofluene -> H+ + NADH + zeta-Carotene  (cytosol)

13. Phytoene dehydrogenase(2)
   NADP+ + Phytoene -> H+ + NADPH + Phytofluene  (cytosol)